Exchange and demand reactions in Fusobacterium nucleatum subsp. nucleatum ATCC 23726
Subsystem of 525283.9 (emmamglass/Bacterial_Pathogens_GENRE_Database), a genome-scale metabolic model of Fusobacterium nucleatum subsp. nucleatum ATCC 23726. It holds 45 reactions.

Boundary reactions, extracellular, both ways: Ca2+; TPP; Fe2+; Na+; Mg; Cl-; Squalene 2,3-oxide; K+; Mn2+; Dethiobiotin; hexacosanoate; Episterol; Toxopyrimidine; Co3+; Calomide; CoproporphyrinogenIII; fe3; Tetrathionate; H2O; H+; mql7; methymenaquinol 7; L-Alanine; L-Arginine; L-Asparagine; L-Aspartate; L-Cysteine; L-Glutamine; L-Glutamate; Glycine; L-Histidine; L-Isoleucine; L-Leucine; L-Lysine; L-Methionine; L-Phenylalanine; L-Proline; L-Serine; L-Threonine; L-Tryptophan; L-Tyrosine; L-Valine; D-Glucose; Co2+.

Boundary reactions, cytosol, leaves the system: Biomass.